One subsystem of AGORA2 Salmonella enterica subsp enterica serovar Agona str SH08SF124, a genome-scale metabolic model of Salmonella enterica subsp enterica serovar Agona str SH08SF124, version 2.01: 32 reactions and 63 genes.

reaction | equation | compartment | EC | gene rule | PMID
S-(2-Hydroxyacyl)glutathione hydrolase | Water + S-(2-Hydroxyacyl)glutathione ⇌ 2-Hydroxy carboxylate + Reduced glutathione | cytosol | - | WP_000286123.1 | -
Lactoylglutathione Lyase | Reduced glutathione + methylglyoxal → (R)-S-lactoylglutathionate(1-) | cytosol | 4.4.1.5 | F514_RS33805 or WP_001237787.1 | -
Hydroxyacylglutathione Hydrolase | Water + (R)-S-lactoylglutathionate(1-) → Reduced glutathione + proton + D-lactate | cytosol | 3.1.2.6 | (F514_RS46405 or WP_001052773.1) or WP_000286123.1 | -
D-Lactate dehydrogenase irreversible | 2 Ferricytochrome c + D-lactate → 2 Ferrocytochrome C + 2 proton + Pyruvate | cytosol | 1.1.2.4, 1.1.2.5 | F514_RS40845 or F514_RS34885 or WP_000095234.1 | -
2-aceto-2-hydroxybutanoate synthase | 2-Oxobutanoate + proton + Pyruvate → (S)-2-Aceto-2-hydroxybutanoate + Carbon dioxide | cytosol | 2.2.1.6 | WP_000168438.1 | -
acetylenedicarboxylate carboxy-lyase (pyruvate-forming) | Acetylenedicarboxylate + Water + proton ⇌ Carbon dioxide + Pyruvate | cytosol | - | WP_001173237.1 | -
D-Lactate Dehydrogenase | D-lactate + Nicotinamide adenine dinucleotide ⇌ proton + Nicotinamide adenine dinucleotide - reduced + Pyruvate | cytosol | 1.1.1.28 | (F514_RS34885 or F514_RS40845 or WP_000095234.1) or (F514_RS34885 or F514_RS40845 or WP_000095234.1) | -
pyruvate formate lyase | Coenzyme A + Pyruvate → Acetyl-CoA + Formate | cytosol | 2.3.1.54 | (F514_RS42130 or F514_RS41705 or F514_RS47065) or (F514_RS41720 or F514_RS42125) | -
acetaldehyde dehydrogenase (acetylating) | Acetaldehyde + Coenzyme A + Nicotinamide adenine dinucleotide ⇌ Acetyl-CoA + proton + Nicotinamide adenine dinucleotide - reduced | cytosol | 1.2.1.10 | F514_RS30020 or F514_RS35390 | -
Acetyl-CoA:carbon-dioxide ligase (ADP-forming) | Acetyl-CoA + Carboxybiotin-carboxyl-carrier protein → Holocarboxylase (biotin covalent bound to Lys residue of apoC) + Malonyl-CoA | cytosol | 6.4.1.2 | F514_RS30510 and F514_RS31215 | -
Pyruvate-flavodoxin oxidoreductase (EC 1.2.7.-) | Acetyl-CoA + Carbon dioxide + Reduced ferredoxin ⇌ Coenzyme A + Oxidized ferredoxin + proton + Pyruvate | cytosol | 1.2.7.1 | F514_RS34900 | -
pyruvate oxidase | Water + Pyruvate + Ubiquinone-8 → Acetate + Carbon dioxide + Ubiquinol-8 | cytosol | 1.2.2.2 | F514_RS41895 | -
acetate kinase | Acetate + ATP ⇌ Acetyl phosphate + ADP | cytosol | 2.7.2.1 | (F514_RS47070 or WP_000095689.1 or F514_RS30655) or (F514_RS47070 or WP_001001854.1 or WP_000120647.1) | -
acylphosphatase (2) | Acetyl phosphate + Water → Acetate + proton + hydrogenphosphate | cytosol | 3.6.1.7 | F514_RS41415 | -
Pyrophosphate:acetate phosphotransferase | Acetate + Diphosphate → Acetyl phosphate + hydrogenphosphate | cytosol | - | F514_RS38790 or WP_000855343.1 or F514_RS29115 or WP_000428749.1 | -
phosphotransacetylase | Acetyl-CoA + hydrogenphosphate ⇌ Acetyl phosphate + Coenzyme A | cytosol | 2.3.1.8 | F514_RS30650 or WP_000086692.1 | -
pyruvate oxidase | proton + O2 + hydrogenphosphate + Pyruvate → Acetyl phosphate + Carbon dioxide + Hydrogen peroxide | cytosol | 1.2.3.3 | WP_000815324.1 | -
D-lactate dehydrogenase | D-lactate + Ubiquinone-8 → Pyruvate + Ubiquinol-8 | cytosol | 1.1.2.4 | WP_000095234.1 or F514_RS34885 or F514_RS40845 | -
aldehyde dehydrogenase (aminoacetaldehyde, nad[c]) | Aminoacetaldehyde + Water + Nicotinamide adenine dinucleotide ⇌ Glycine + 2 proton + Nicotinamide adenine dinucleotide - reduced | cytosol | 1.2.1.3 | WP_001097674.1 or F514_RS44465 or WP_000985847.1 or WP_001075642.1 or WP_000153505.1 or WP_000183988.1 | -
(R)-Acetoin racemase | (R)-Acetoin ⇌ (S)-Acetoin | cytosol | - | F514_RS37445 or WP_000816286.1 or F514_RS37740 | -
2-Oxogluterate synthase | Carbon dioxide + Nicotinamide adenine dinucleotide - reduced + Succinyl-CoA → 2-Oxoglutarate + Coenzyme A + Nicotinamide adenine dinucleotide | cytosol | 1.2.4.2, 1.8.1.4, 2.3.1.61 | F514_RS31520 or F514_RS31525 or WP_000972961.1 | -
alcohol dehydrogenase (glycerol) | D-Glyceraldehyde + proton + Nicotinamide adenine dinucleotide - reduced ⇌ Glycerol + Nicotinamide adenine dinucleotide | cytosol | 1.1.1.1 | F514_RS35390 or WP_000152567.1 or WP_000864936.1 or F514_RS34480 or F514_RS29210 | -
2-Hydroxyethylenedicarboxylate hydro-lyase | enol-Oxaloacetate ⇌ Acetylenedicarboxylate + Water | cytosol | - | WP_001173237.1 | -
Lactaldehyde Dehydrogenase | Water + (S)-lactaldehyde + Nicotinamide adenine dinucleotide → 2 proton + L-lactate + Nicotinamide adenine dinucleotide - reduced | cytosol | 1.2.1.22 | F514_RS43115 or F514_RS37055 | -
S lactate acetaldehyde lyase formate forming | L-lactate → Acetaldehyde + Formate | cytosol | - | F514_RS43740 | -
L-Lactate dehydrogenase, irreversible | 2 Ferricytochrome c + L-lactate → 2 Ferrocytochrome C + 2 proton + Pyruvate | cytosol | - | F514_RS31705 | -
L-Lactate dehydrogenase (ubiquinone) | L-lactate + Ubiquinone-8 → Pyruvate + Ubiquinol-8 | cytosol | 1.1.2.3 | F514_RS31705 | -
L-Lactate dehydrogenase (menaquinone) | L-lactate + Menaquinone 8 → Menaquinol 8 + Pyruvate | cytosol | 1.1.2.3 | F514_RS31705 | -
Lactaldehyde reductase (glycolaldehyde) | glycolaldehyde + proton + Nicotinamide adenine dinucleotide - reduced ⇌ 1,2-Ethanediol + Nicotinamide adenine dinucleotide | cytosol | - | WP_000009261.1 or F514_RS45245 or WP_000013562.1 | -
Malic Enzyme (NADP) | L-malate + Nicotinamide adenine dinucleotide phosphate → Carbon dioxide + Nicotinamide adenine dinucleotide phosphate - reduced + Pyruvate | cytosol | 1.1.1.40 | WP_000344299.1 or F514_RS29980 | -
Methylglyoxal Synthase | Dihydroxyacetone phosphate → methylglyoxal + hydrogenphosphate | cytosol | 4.2.3.3 | F514_RS41450 or WP_000424187.1 | -
phosphoenolpyruvate carboxylase | Carbon dioxide + Water + Phosphoenolpyruvate → proton + Oxaloacetate + hydrogenphosphate | cytosol | 4.1.1.31 | F514_RS37605 or WP_001005548.1 | -

Subsystem: Pyruvate metabolism